A3R06 (sirno/niche_expansion_data): genome-scale metabolic model of an organism or community that the file does not name
File A3R06.xml in the GitHub repository sirno/niche_expansion_data.
Description: This model was built with CarveMe version 1.2.2

The model has 2084 reactions, 1431 metabolites and 1093 genes. Metabolites by compartment: cytosol 968, periplasm 259, extracellular space 204.
The model file names no subsystems; reactions are grouped by the subsystem or pathway that their identifiers have in BiGG, VMH, KEGG or MetaCyc, so a group may be only a fragment of its pathway.

Subsystems (reactions, genes):
- Exchange and demand reactions: 200, 0
- Transport, Inner Membrane: 184, 138
- Cofactor and Prosthetic Group Biosynthesis: 154, 126
- Glycerophospholipid metabolism: 148, 16
- Alternate Carbon Metabolism: 114, 100
- Cell Envelope Biosynthesis: 114, 48
- Transport: 113, 164
- Nucleotide Salvage Pathway: 111, 66
- Transport, Outer Membrane Porin: 95, 5
- Membrane Lipid Metabolism: 57, 40
- Inorganic Ion Transport and Metabolism: 43, 47
- Oxidative Phosphorylation: 39, 39
- Arginine and proline metabolism: 38, 41
- Transport, Outer Membrane: 35, 7
- Murein Recycling: 29, 22
- Lipopolysaccharide Biosynthesis / Recycling: 27, 19
- Transport, extracellular: 24, 24
- Purine and Pyrimidine Biosynthesis: 24, 22
- Tyrosine, Tryptophan, and Phenylalanine Metabolism: 22, 27
- Valine, leucine, and isoleucine metabolism: 21, 24
- Reactions with no subsystem: 21, 17
- Glycolysis / Gluconeogenesis: 19, 23
- Methionine Metabolism: 17, 16
- Lysine metabolism: 16, 12
- Histidine metabolism: 16, 21
- Fatty acid synthesis: 15, 11
- Citric Acid Cycle: 14, 15
- Amino acids and related molecules: 14, 9
- PHAs Metabolism: 14, 2
- Pyruvate metabolism: 13, 13
- Murein Biosynthesis: 13, 10
- Threonine and Lysine Metabolism: 12, 16
- Folate Metabolism: 12, 15
- Pentose phosphate pathway: 12, 11
- Aromatic Compounds Degradation, Toluene Pathway: 11, 2
- Cysteine Metabolism: 11, 19
- Aromatic Compounds Degradation, B Ketoadipate pathway: 9, 9
- Carbohydrates and related molecules: 9, 8
- Membrane Metabolism: 9, 2
- 4 hydroxyphenylacetate catabolism: 8, 7
- Glycine and Serine Metabolism: 8, 9
- Aromatic Compound degradation: 7, 5
- Alanine and Aspartate Metabolism: 7, 11
- Valine, leucine and isoleucine degradation: 7, 7
- Fatty Acid Metabolism: 7, 2
- Tyrosine metabolism: 6, 7
- Nucleotides and nucleic acids: 6, 6
- Amino Acid Metabolism: 6, 5
- Nitrogen metabolism: 6, 7
- Energy Metabolism: 6, 4
- Polyprenyl Metabolism: 5, 2
- Glutamate metabolism: 5, 10
- Anaplerotic Reactions: 5, 7
- NAD Metabolism: 5, 3
- Lipids: 4, 9
- Vitamins and Cofactor Biosynthesis: 4, 4
- Nucleotides: 4, 4
- Sulfur metabolism: 4, 4
- Methylglyoxal Metabolism: 4, 4
- Central Metabolism: 4, 6
- Glycine, serine, alanine, and threonine metabolism: 4, 4
- Glycolysis: 3, 2
- Aromatic Acid Breakdown: 3, 3
- Fatty Acid Degradation: 3, 4
- Propanoate metabolism: 3, 4
- Nucleotide Metabolism: 3, 3
- TCA cycle: 3, 6
- Glycerolipid metabolism: 3, 4
- Redox Metabolism: 3, 3
- ATP-driven transport: 3, 10
- Pyrimidine catabolism: 3, 3
- Fatty acid activation: 3, 4
- Starch and sucrose metabolism: 3, 1
- Galactose metabolism: 3, 0
- Glyoxylate Metabolism: 3, 4
- Pentose and glucuronate interconversions: 3, 2
- Tryptophan metabolism: 2, 5
- Purine metabolism: 2, 2
- Respiratory chain: 2, 2
- Glycine, serine and threonine metabolism: 2, 3
- Alternate Carbon and Nitrogen source, Amines and Polyamines Metabolism: 2, 3
- Riboflavin metabolism: 2, 2
- Phosphate and sulfur: 2, 0
- Putative Transporters: 2, 0
- Glyoxylate and dicarboxylate metabolism: 2, 4
- Fructose and mannose metabolism: 2, 2
- Mannan Metabolism: 2, 0
- Oxidoreduction of electron transfer metabolites: 2, 3
- Biomass and maintenance functions: 2, 2
- Gluconeogenesis: 2, 2
- Respiration: 2, 1
- Benzoate degradation: 1, 2
- Urea cycle and metabolism of amino groups: 1, 1
- Alternate Carbon, Butanediol Metabolism: 1, 2
- Coenzymes and prosthetic groups: 1, 1
- Purine metabolism (De novo): 1, 2
- IMP Biosynthesis: 1, 2
- Stickland Reaction: 1, 1
- ROS Detoxification: 1, 1
- Cellulose Metabolism: 1, 0
- Other Amino Acid Metabolism: 1, 1
- Methanogenesis: 1, 3
- Phenylacetyl-CoA pathway: 1, 3
- Methane metabolism: 1, 6
- Wood Ljungadhl Pathway: 1, 1
- Iron uptake and metabolism: 1, 1
- Membrane bioenergetics: 1, 0
- One carbon pool by folate: 1, 4
- Hydrogen production: 1, 1
- Butanoate metabolism: 1, 0
- Terpenoid backbone biosynthesis: 1, 2
- Fatty acid elongation: 1, 7
- Channel-type facilitator: 1, 5
- Inositol phosphate metabolism: 1, 2
- 1 2 Propanediol Catabolism: 1, 1
- Inositol Metabolism: 1, 1
- Other: 1, 0
- ORN transport: 1, 4
- Phenylalanine metabolism: 1, 7
- Vitamin B6 metabolism: 1, 1
- Pyridoxine Metabolism: 1, 1
- PEP-dependent transporter: 1, 1
- Secondary transporters: 1, 0
- Cofactor Metabolism: 1, 1
- Alanine, aspartate and glutamate metabolism: 1, 1
- SUCC transport: 1, 1
- Cofactor and Prosthetic Group Metabolism: 1, 4
- UREA CYCLE: 1, 7
- Transport, ABC system: 1, 3

Biomass reaction Biomass reaction: 0.000215957 10-Formyltetrahydrofolate + 0.497466 L-Alanine + 0.000215957 S-Adenosyl-L-methionine + 0.286451 L-Arginine + 0.233442 L-Asparagine + 0.233442 L-Aspartate + 52.4155 ATP + 0.00504062 Calcium + 0.00504062 Chloride + 0.000557809 Coenzyme A + 9.68419e-05 Co2+ + 0.129292 CTP + 0.000686609 Cu2+ + 0.0886878 L-Cysteine + 0.0253397 DATP + 0.0261638 DCTP + 0.0261638 DGTP + 0.0253397 DTTP + 0.000215957 Flavin adenine dinucleotide oxidized + 0.00650293 Fe2+ + 0.00756142 Fe3+ + 0.254849 L-Glutamine + 0.254849 L-Glutamate + 0.59329 Glycine + 0.208303 GTP + 47.0666 H2O + 0.0917461 L-Histidine + 0.281354 L-Isoleucine + 0.189029 Potassium + 0.436303 L-Leucine + 0.332324 L-Lysine + 0.148832 L-Methionine + 0.00840103 Magnesium + 0.000215957 5,10-Methylenetetrahydrofolate + 0.000669178 Mn2+ + 9.68419e-05 Menaquinol 8 + 0.00177318 Nicotinamide adenine dinucleotide + 0.000432883 Nicotinamide adenine dinucleotide phosphate + 0.179414 L-Phenylalanine + 0.214074 L-Proline + 0.000215957 Pyridoxal 5'-phosphate + 0.000215957 Riboflavin + 0.208977 L-Serine + 0.004201 Sulfate + 0.000215957 5,6,7,8-Tetrahydrofolate + 0.000215957 Thiamine diphosphate + 0.245675 L-Threonine + 0.0550478 L-Tryptophan + 0.133541 L-Tyrosine + 0.0968419 Undecaprenyl-diphospho-N-acetylmuramoyl-(N-acetylglucosamine)-L-ala-D-glu-meso-2,6-diaminopimeloyl-D-ala-D-ala + 0.139553 UTP + 0.409798 L-Valine + 0.000330231 Zinc => 52.2462 ADP + 52.2462 H+ + 52.242 Phosphate + 0.749462 Diphosphate